A KEGG organism pathway
Organism: Fervidobacterium thailandense (Prokaryotes > Bacteria > Thermotogota > Fervidobacterium)
The steps and any description are KEGG's general ones. This genome's genes are matched to them by orthology.
Only part of this genome's gene assignments is listed here.

[Reaction sequence 1 (genes listed for only part of it)]
(1) D-Fructose 6-phosphate => D-Glucosamine 6-phosphate. Reaction R00768.
(2) D-Glucosamine 6-phosphate => alpha-D-Glucosamine 1-phosphate. alpha-D-Glucosamine 1-phosphate <=> D-Glucosamine 6-phosphate (R02060, EC 5.4.2.10). Catalysed by phosphoglucosamine mutase: glmM (U0O82_08330).
(3) alpha-D-Glucosamine 1-phosphate => N-Acetyl-alpha-D-glucosamine 1-phosphate. Acetyl-CoA + alpha-D-Glucosamine 1-phosphate <=> CoA + N-Acetyl-alpha-D-glucosamine 1-phosphate (R05332, EC 2.3.1.157). Catalysed by bifunctional UDP-N-acetylglucosamine pyrophosphorylase / glucosamine-1-phosphate N-acetyltransferase: glmU (U0O82_04830).
(4) N-Acetyl-alpha-D-glucosamine 1-phosphate => UDP-N-acetyl-alpha-D-glucosamine. UTP + N-Acetyl-alpha-D-glucosamine 1-phosphate <=> Diphosphate + UDP-N-acetyl-alpha-D-glucosamine (R00416, EC 2.7.7.23). Catalysed by bifunctional UDP-N-acetylglucosamine pyrophosphorylase / glucosamine-1-phosphate N-acetyltransferase: glmU.
(5) UDP-N-acetyl-alpha-D-glucosamine => UDP-N-acetyl-3-(1-carboxyvinyl)-D-glucosamine. Phosphoenolpyruvate + UDP-N-acetyl-alpha-D-glucosamine <=> UDP-N-acetyl-3-(1-carboxyvinyl)-D-glucosamine + Orthophosphate (R00660, EC 2.5.1.7). Catalysed by UDP-N-acetylglucosamine 1-carboxyvinyltransferase: murA (U0O82_05335).
(6) UDP-N-acetyl-3-(1-carboxyvinyl)-D-glucosamine => UDP-N-acetylmuramate. UDP-N-acetylmuramate + NAD+ <=> UDP-N-acetyl-3-(1-carboxyvinyl)-D-glucosamine + NADH + H+ (R03191, EC 1.3.1.98). Catalysed by UDP-N-acetylmuramate dehydrogenase: murB (U0O82_00455). Alternatively: UDP-N-acetylmuramate + NADP+ <=> UDP-N-acetyl-3-(1-carboxyvinyl)-D-glucosamine + NADPH + H+ (R03192, EC 1.3.1.98). Catalysed by UDP-N-acetylmuramate dehydrogenase: murB.

[Further reactions]
UDP-2,3-diacetamido-2,3-dideoxy-alpha-D-glucuronate <=> UDP-2,3-diacetamido-2,3-dideoxy-alpha-D-mannuronate (R09600, EC 5.1.3.23). Catalysed by UDP-GlcNAc3NAcA epimerase: wecB (U0O82_08255).
GDP-mannose => GDP-4-dehydro-6-deoxy-D-mannose. GDP-mannose <=> GDP-4-dehydro-6-deoxy-D-mannose + H2O (R00888, EC 4.2.1.47). Catalysed by GDPmannose 4,6-dehydratase: gmd (U0O82_04305).
alpha-D-Glucose 6-phosphate => D-Glucose 1-phosphate. D-Glucose 1-phosphate <=> alpha-D-Glucose 6-phosphate (R00959, EC 5.4.2.2). Catalysed by phosphoglucomutase: U0O82_05025.
alpha-D-Galactose 1-phosphate => UDP-alpha-D-galactose. UDP-glucose + alpha-D-Galactose 1-phosphate <=> D-Glucose 1-phosphate + UDP-alpha-D-galactose (R00955, EC 2.7.7.12). Catalysed by UDPglucose--hexose-1-phosphate uridylyltransferase: galT (U0O82_06535), galT (U0O82_06590).
UDP-N-acetyl-alpha-D-glucosamine <=> UDP-N-acetyl-D-mannosamine (R00420, EC 5.1.3.14). Catalysed by UDP-N-acetylglucosamine 2-epimerase (non-hydrolysing): wecB (U0O82_05750).
UDP-alpha-D-galactose <=> UDP-alpha-D-galactofuranose (R00505, EC 5.4.99.9). Catalysed by UDP-galactopyranose mutase: glf (U0O82_02890).
UDP-L-arabinose <=> UDP-L-arabinofuranose (R09009, EC 5.4.99.9). Catalysed by UDP-galactopyranose mutase: glf.

Name of this pathway: Biosynthesis of nucleotide sugars - Fervidobacterium thailandense
KEGG pathway fthl01250
Class: Pathway map

[Modules complete in this genome]
UDP-Gal biosynthesis, Gal => UDP-Gal (M00554)
UDP-GlcNAc biosynthesis, prokaryotes, Fru-6P => UDP-GlcNAc (M00909)
UDP-MurNAc biosynthesis, Fru-6P => UDP-MurNAc (M00995)
UDP-Galf biosynthesis, UDP-Glc => UDP-Galf (M01004)
